Cardiolipin Biosynthesis CL(16:0/16:1(9Z)/20:5(5Z,8Z,11Z,14Z,17Z)/20:5(5Z,8Z,11Z,14Z,17Z)) (SMP0083552, PW084570)

Organism: Caenorhabditis elegans
Category: Metabolic

Reactions and transport
1. NADH + Dihydroxyacetone phosphate + Hydrogen Ion => NAD + Glycerol 3-phosphate; catalysed by Glycerol-3-phosphate dehydrogenase [NAD(+)], cytoplasmic (gpdh-2)
2. Palmityl-CoA + Glycerol 3-phosphate => Coenzyme A + LPA(16:0/0:0); catalysed by Probable glycerol-3-phosphate acyltransferase, mitochondrial (acl-6)
3. LPA(16:0/0:0) + Palmitoleyl-CoA => Coenzyme A + PA(16:0/16:1(9Z)); catalysed by Putative 1-acyl-sn-glycerol-3-phosphate acyltransferase acl-1 (acl-1)
4. Transport: PA(16:0/16:1(9Z)) [Mitochondrial Outer Membrane] => PA(16:0/16:1(9Z)) [Mitochondrial Inner Membrane]
5. Cytidine triphosphate + PA(16:0/16:1(9Z)) => CDP-DG(16:0/16:1(9Z)) + Pyrophosphate; catalysed by Phosphatidate cytidylyltransferase (cdgs-1); EC 2.7.7.41
6. CDP-DG(16:0/16:1(9Z)) + Glycerol 3-phosphate => PGP(16:0/16:1(9Z)) + Cytidine monophosphate; catalysed by CDP-diacylglycerol--glycerol-3-phosphate 3-phosphatidyltransferase (pgs-1); EC 2.7.8.5
7. PGP(16:0/16:1(9Z)) + Water => PG(16:0/16:1(9Z)) + Phosphate; catalysed by Uncharacterized protein (F13D11.3)
8. PG(16:0/16:1(9Z)) + CDP-DG(20:5(5Z,8Z,11Z,14Z,17Z)/20:5(5Z,8Z,11Z,14Z,17Z)) => Cytidine monophosphate + CL(16:0/16:1(9Z)/20:5(5Z,8Z,11Z,14Z,17Z)/20:5(5Z,8Z,11Z,14Z,17Z)); catalysed by Probable cardiolipin synthase (CMP-forming) (crls-1)

Linked pathways
Glycolysis via Dihydroxyacetone phosphate

Proteins
Probable glycerol-3-phosphate dehydrogenase 2 (gpdh-2, P34517); Probable cardiolipin synthase (CMP-forming) (crls-1, O01916); Uncharacterized protein (F13D11.3, Q19388); CDP-diacylglycerol--glycerol-3-phosphate 3-phosphatidyltransferase (pgs-1, Q9BL79); Phosphatidate cytidylyltransferase (cdgs-1, P53439); Putative 1-acyl-sn-glycerol-3-phosphate acyltransferase acl-1 (acl-1, Q93841); Probable glycerol-3-phosphate acyltransferase, mitochondrial (acl-6, Q22949)

Metabolites
CDP-DG(16:0/16:1(9Z)); CDP-DG(20:5(5Z,8Z,11Z,14Z,17Z)/20:5(5Z,8Z,11Z,14Z,17Z)); CL(16:0/16:1(9Z)/20:5(5Z,8Z,11Z,14Z,17Z)/20:5(5Z,8Z,11Z,14Z,17Z)); Coenzyme A; Cytidine monophosphate; Cytidine triphosphate; Dihydroxyacetone phosphate; Glycerol 3-phosphate; Hydrogen Ion; LPA(16:0/0:0); NAD; NADH; PA(16:0/16:1(9Z)); PG(16:0/16:1(9Z)); PGP(16:0/16:1(9Z)); Palmitoleyl-CoA; Palmityl-CoA; Phosphate; Pyrophosphate; Water

Description
Cardiolipin (CL) is an important component of the inner mitochondrial membrane where it constitutes about 20% of the total lipid composition. It is essential for the optimal function of numerous enzymes that are involved in mitochondrial energy metabolism (Wikipedia). Cardiolipin biosynthesis occurs mainly in the mitochondria, but there also exists an alternative synthesis route for CDP-diacylglycerol that takes place in the endoplasmic reticulum. This second route may supplement this pathway. All membrane-localized enzymes are coloured dark green in the image. First, dihydroxyacetone phosphate (or glycerone phosphate) from glycolysis is used by the cytosolic enzyme glycerol-3-phosphate dehydrogenase [NAD(+)] to synthesize sn-glycerol 3-phosphate. Second, the mitochondrial outer membrane enzyme glycerol-3-phosphate acyltransferase esterifies an acyl-group to the sn-1 position of sn-glycerol 3-phosphate to form 1-acyl-sn-glycerol 3-phosphate (lysophosphatidic acid or LPA). Third, the enzyme 1-acyl-sn-glycerol-3-phosphate acyltransferase converts LPA into phosphatidic acid (PA or 1,2-diacyl-sn-glycerol 3-phosphate) by esterifying an acyl-group to the sn-2 position of the glycerol backbone. PA is then transferred to the inner mitochondrial membrane to continue cardiolipin synthesis. Fourth, magnesium-dependent phosphatidate cytidylyltransferase catalyzes the conversion of PA into CDP-diacylglycerol. Fifth, CDP-diacylglycerol--glycerol-3-phosphate 3-phosphatidyltransferase synthesizes phosphatidylglycerophosphate (PGP). Sixth, phosphatidylglycerophosphatase and protein-tyrosine phosphatase dephosphorylates PGP to form phosphatidylglycerol (PG). Last, cardiolipin synthase catalyzes the synthesis of cardiolipin by transferring a phosphatidyl group from a second CDP-diacylglycerol to PG.